modelSCE_Insulin (edkerk/pcSecYeastSpecies): Transport (part 35 of 50)
Organism: Saccharomyces cerevisiae S288C
9744 reactions and 290 genes.
The model file names no subsystems; reactions are grouped by the subsystem or pathway that their identifiers have in BiGG, VMH, KEGG or MetaCyc, so a group may be only a fragment of its pathway.

reaction | equation | compartment | EC | gene rule | PMID
YMR145C_importing_m: Importing YMR145C into m | YMR145C_peptide [cytoplasm] -> YMR145C_peptide [mitochondrion] | several | - | - | -
YMR145C_subunit_export_m: export YMR145C subunit from m | YMR145C_subunit [mitochondrion] -> YMR145C_subunit [cytoplasm] | several | - | - | -
YMR162C_Post_translation_PSTA_sec_BIP_NEFS_complex | 41 H2O [cytoplasm] + 41 ATP [cytoplasm] + YMR162C_translocate_3 [cytoplasm] -> 41 H+ [cytoplasm] + 41 phosphate [cytoplasm] + 41 ADP [cytoplasm] + YMR162C [endoplasmic reticulum] | several | - | - | -
YMR162C_ERADL_sec_Sbh1p_Sss1p_Ssh1p_Cdc48p_Ubx2p_Ufd1p_Npl4p_complex: YMR162C_Survaliancecplx formation of misfoled protein_Yos9p_Hrd1p_Hrd3p | 8 Ubiquitin_for_Transfer [cytoplasm] + YMR162C_misf_G5 [endoplasmic reticulum] -> 8 Ubiquitin [cytoplasm] + YMR162C_misf_G6 [cytoplasm] | several | - | - | -
YMR162C_COPII_ERGL_sec_Sec13p_Sec31p_Sec16p_Sed4p_Sec5p_Sec17p_complex: YMR162C_COPII_common_ERGLA_Sec12p_Sar1p_Sec23p_Sec24p_Erv29p COPII formation | YMR162C_COP_coated [endoplasmic reticulum] -> YMR162C_COP_coated [cytoplasm] | several | - | - | -
YMR162C_COPII_ERGL_sec_Ypt1p_Uso1p_bug1p_Bet3p_Bet5p_Trs20p_Trs23p_Trs31p_Trs33p_complex: YMR162C_COPII_common_ERGLA_Ypt1p_Uso1p_bug1p_Bet3p_Bet5p_Trs20p_Trs23p_Trs31p_Trs33p COPII fusion | H2O [cytoplasm] + GTP [cytoplasm] + YMR162C_COP_coated [cytoplasm] -> H+ [cytoplasm] + phosphate [cytoplasm] + GDP [cytoplasm] + YMR162C [Golgi] | several | - | - | -
YMR162C_transportFromGolgiToOthercompartment: YMR162C mature transportFromGolgiToOthercompartment | YMR162C_mature [Golgi] -> YMR162C_folding [Golgi membrane] | several | - | - | -
r_3813_2_fwd_complex_formation | YMR162C_folding [Golgi membrane] -> r_3813_2_fwd_complex [cytoplasm] | several | - | - | -
r_3813_2_rvs_complex_formation | YMR162C_folding [Golgi membrane] -> r_3813_2_rvs_complex [cytoplasm] | several | - | - | -
r_3814_2_fwd_complex_formation | YMR162C_folding [Golgi membrane] -> r_3814_2_fwd_complex [cytoplasm] | several | - | - | -
r_3814_2_rvs_complex_formation | YMR162C_folding [Golgi membrane] -> r_3814_2_rvs_complex [cytoplasm] | several | - | - | -
r_3815_2_fwd_complex_formation | YMR162C_folding [Golgi membrane] -> r_3815_2_fwd_complex [cytoplasm] | several | - | - | -
r_3815_2_rvs_complex_formation | YMR162C_folding [Golgi membrane] -> r_3815_2_rvs_complex [cytoplasm] | several | - | - | -
r_3816_2_fwd_complex_formation | YMR162C_folding [Golgi membrane] -> r_3816_2_fwd_complex [cytoplasm] | several | - | - | -
r_3816_2_rvs_complex_formation | YMR162C_folding [Golgi membrane] -> r_3816_2_rvs_complex [cytoplasm] | several | - | - | -
r_3817_2_fwd_complex_formation | YMR162C_folding [Golgi membrane] -> r_3817_2_fwd_complex [cytoplasm] | several | - | - | -
r_3817_2_rvs_complex_formation | YMR162C_folding [Golgi membrane] -> r_3817_2_rvs_complex [cytoplasm] | several | - | - | -
r_3818_2_fwd_complex_formation | YMR162C_folding [Golgi membrane] -> r_3818_2_fwd_complex [cytoplasm] | several | - | - | -
r_3818_2_rvs_complex_formation | YMR162C_folding [Golgi membrane] -> r_3818_2_rvs_complex [cytoplasm] | several | - | - | -
r_3819_2_fwd_complex_formation | YMR162C_folding [Golgi membrane] -> r_3819_2_fwd_complex [cytoplasm] | several | - | - | -
r_3819_2_rvs_complex_formation | YMR162C_folding [Golgi membrane] -> r_3819_2_rvs_complex [cytoplasm] | several | - | - | -
r_3820_2_fwd_complex_formation | YMR162C_folding [Golgi membrane] -> r_3820_2_fwd_complex [cytoplasm] | several | - | - | -
r_3820_2_rvs_complex_formation | YMR162C_folding [Golgi membrane] -> r_3820_2_rvs_complex [cytoplasm] | several | - | - | -
r_4308_complex_formation | YMR162C_folding [Golgi membrane] -> r_4308_complex [cytoplasm] | several | - | - | -
YMR189W_importing_m: Importing YMR189W into m | YMR189W_peptide [cytoplasm] -> YMR189W_peptide [mitochondrion] | several | - | - | -
YMR189W_subunit_export_m: export YMR189W subunit from m | YMR189W_subunit [mitochondrion] -> YMR189W_subunit [cytoplasm] | several | - | - | -
YMR202W_co_translation_TC_sec_SPC_complex: YMR202W Signal peptidase | H2O [cytoplasm] + YMR202W_translocate_3 [cytoplasm] -> YMR202W [endoplasmic reticulum] + YMR202W_sp [endoplasmic reticulum] | several | - | - | -
YMR202W_export_sp_to_c: YMR202W_export sp to cytosol | YMR202W_sp [endoplasmic reticulum] -> YMR202W_sp [cytoplasm] | several | - | - | -
YMR202W_ERADM_sec_Sbh1p_Sss1p_Ssh1p_Cdc48p_Ubx2p_Ufd1p_Npl4p_complex | 8 Ubiquitin_for_Transfer [cytoplasm] + YMR202W_misf_G5 [endoplasmic reticulum] -> 8 Ubiquitin [cytoplasm] + YMR202W_misf_G6 [cytoplasm] | several | - | - | -
YMR202W_COPII_ERGL_sec_Sec13p_Sec31p_Sec16p_Sed4p_Sec5p_Sec17p_complex: YMR202W_COPII_common_ERGLA_Sec12p_Sar1p_Sec23p_Sec24p_Erv29p COPII formation | YMR202W_COP_coated [endoplasmic reticulum] -> YMR202W_COP_coated [cytoplasm] | several | - | - | -
YMR202W_COPII_ERGL_sec_Ypt1p_Uso1p_bug1p_Bet3p_Bet5p_Trs20p_Trs23p_Trs31p_Trs33p_complex: YMR202W_COPII_common_ERGLA_Ypt1p_Uso1p_bug1p_Bet3p_Bet5p_Trs20p_Trs23p_Trs31p_Trs33p COPII fusion | H2O [cytoplasm] + GTP [cytoplasm] + YMR202W_COP_coated [cytoplasm] -> H+ [cytoplasm] + phosphate [cytoplasm] + GDP [cytoplasm] + YMR202W [Golgi] | several | - | - | -
YMR202W_GLER_COPI_formation_sec_Arf1p_Gea1p_Gea2p_Rer1p_Erd2p_Cop1p_Sec26p_Sec27p_Sec21p_Ret2p_Sec28p_Ret3p_complex: YMR202W mature GLER COPI formation Arf1p Gea1p Gea2p Rer1p Erd2p Cop1p Sec26p Sec27p Sec21p Ret2p Sec28p Ret3p | 2 H2O [cytoplasm] + 2 GTP [cytoplasm] + YMR202W_mature [Golgi] -> 2 H+ [cytoplasm] + 2 phosphate [cytoplasm] + 2 GDP [cytoplasm] + YMR202W_mature_COPI_G1 [cytoplasm] | several | - | - | -
YMR202W_GLER_COPI_uncoating_and_fission_sec_Rer1p_Ret2p_Cop1p_Sec27p_Sec21p_Bet1p_complex: YMR202W mature GLER COPI uncoating and fission Rer1p Ret2p Cop1p Sec27p Sec21p Bet1p | YMR202W_mature_COPI_G1 [cytoplasm] -> YMR202W_mature [endoplasmic reticulum] | several | - | - | -
YMR202W_GLER3_Final_demand: YMR202W_mature_GLER3_final demand | YMR202W_mature [endoplasmic reticulum] -> YMR202W_folding [endoplasmic reticulum membrane] | several | - | - | -
r_0243_complex_formation | YMR202W_folding [endoplasmic reticulum membrane] -> r_0243_complex [cytoplasm] | several | - | - | -
YMR207C_importing_m: Importing YMR207C into m | YMR207C_peptide [cytoplasm] -> YMR207C_peptide [mitochondrion] | several | - | - | -
YMR207C_subunit_export_m: export YMR207C subunit from m | YMR207C_subunit [mitochondrion] -> YMR207C_subunit [cytoplasm] | several | - | - | -
YMR226C_importing_n: Importing YMR226C into n | YMR226C_peptide [cytoplasm] -> YMR226C_peptide [nucleus] | several | - | - | -
YMR226C_subunit_export_n: export YMR226C subunit from n | YMR226C_subunit [nucleus] -> YMR226C_subunit [cytoplasm] | several | - | - | -
YMR241W_importing_m: Importing YMR241W into m | YMR241W_peptide [cytoplasm] -> YMR241W_peptide [mitochondrion] | several | - | - | -
YMR241W_subunit_export_m: export YMR241W subunit from m | YMR241W_subunit [mitochondrion] -> YMR241W_subunit [cytoplasm] | several | - | - | -
YMR243C_importing_m: Importing YMR243C into m | YMR243C_peptide [cytoplasm] -> YMR243C_peptide [mitochondrion] | several | - | - | -
YMR243C_subunit_export_m: export YMR243C subunit from m | YMR243C_subunit [mitochondrion] -> YMR243C_subunit [cytoplasm] | several | - | - | -
YMR256C_importing_m: Importing YMR256C into m | YMR256C_peptide [cytoplasm] -> YMR256C_peptide [mitochondrion] | several | - | - | -
YMR256C_subunit_export_m: export YMR256C subunit from m | YMR256C_subunit [mitochondrion] -> YMR256C_subunit [cytoplasm] | several | - | - | -
YMR267W_importing_m: Importing YMR267W into m | YMR267W_peptide [cytoplasm] -> YMR267W_peptide [mitochondrion] | several | - | - | -
YMR267W_subunit_export_m: export YMR267W subunit from m | YMR267W_subunit [mitochondrion] -> YMR267W_subunit [cytoplasm] | several | - | - | -
YMR272C_Post_translation_PSTA_sec_BIP_NEFS_complex | 10 H2O [cytoplasm] + 10 ATP [cytoplasm] + YMR272C_translocate_3 [cytoplasm] -> 10 H+ [cytoplasm] + 10 phosphate [cytoplasm] + 10 ADP [cytoplasm] + YMR272C [endoplasmic reticulum] | several | - | - | -
YMR272C_ERADM_sec_Sbh1p_Sss1p_Ssh1p_Cdc48p_Ubx2p_Ufd1p_Npl4p_complex | 8 Ubiquitin_for_Transfer [cytoplasm] + YMR272C_misf_G5 [endoplasmic reticulum] -> 8 Ubiquitin [cytoplasm] + YMR272C_misf_G6 [cytoplasm] | several | - | - | -
YMR272C_COPII_ERGL_sec_Sec13p_Sec31p_Sec16p_Sed4p_Sec5p_Sec17p_complex: YMR272C_COPII_common_ERGLA_Sec12p_Sar1p_Sec23p_Sec24p_Erv29p COPII formation | YMR272C_COP_coated [endoplasmic reticulum] -> YMR272C_COP_coated [cytoplasm] | several | - | - | -
YMR272C_COPII_ERGL_sec_Ypt1p_Uso1p_bug1p_Bet3p_Bet5p_Trs20p_Trs23p_Trs31p_Trs33p_complex: YMR272C_COPII_common_ERGLA_Ypt1p_Uso1p_bug1p_Bet3p_Bet5p_Trs20p_Trs23p_Trs31p_Trs33p COPII fusion | H2O [cytoplasm] + GTP [cytoplasm] + YMR272C_COP_coated [cytoplasm] -> H+ [cytoplasm] + phosphate [cytoplasm] + GDP [cytoplasm] + YMR272C [Golgi] | several | - | - | -
YMR272C_GLER_COPI_formation_sec_Arf1p_Gea1p_Gea2p_Rer1p_Erd2p_Cop1p_Sec26p_Sec27p_Sec21p_Ret2p_Sec28p_Ret3p_complex: YMR272C mature GLER COPI formation Arf1p Gea1p Gea2p Rer1p Erd2p Cop1p Sec26p Sec27p Sec21p Ret2p Sec28p Ret3p | 2 H2O [cytoplasm] + 2 GTP [cytoplasm] + YMR272C_mature [Golgi] -> 2 H+ [cytoplasm] + 2 phosphate [cytoplasm] + 2 GDP [cytoplasm] + YMR272C_mature_COPI_G1 [cytoplasm] | several | - | - | -
YMR272C_GLER_COPI_uncoating_and_fission_sec_Rer1p_Ret2p_Cop1p_Sec27p_Sec21p_Bet1p_complex: YMR272C mature GLER COPI uncoating and fission Rer1p Ret2p Cop1p Sec27p Sec21p Bet1p | YMR272C_mature_COPI_G1 [cytoplasm] -> YMR272C_mature [endoplasmic reticulum] | several | - | - | -
YMR272C_GLER3_Final_demand: YMR272C_mature_GLER3_final demand | YMR272C_mature [endoplasmic reticulum] -> YMR272C_folding [endoplasmic reticulum membrane] | several | - | - | -
r_0260_complex_formation | YMR272C_folding [endoplasmic reticulum membrane] -> r_0260_complex [cytoplasm] | several | - | - | -
r_0262_complex_formation | YMR272C_folding [endoplasmic reticulum membrane] -> r_0262_complex [cytoplasm] | several | - | - | -
r_0267_complex_formation | YMR272C_folding [endoplasmic reticulum membrane] -> r_0267_complex [cytoplasm] | several | - | - | -
r_0268_complex_formation | YMR272C_folding [endoplasmic reticulum membrane] -> r_0268_complex [cytoplasm] | several | - | - | -
r_0269_complex_formation | YMR272C_folding [endoplasmic reticulum membrane] -> r_0269_complex [cytoplasm] | several | - | - | -
r_0270_complex_formation | YMR272C_folding [endoplasmic reticulum membrane] -> r_0270_complex [cytoplasm] | several | - | - | -
YMR281W_co_translation_TC_sec_SPC_complex: YMR281W Signal peptidase | H2O [cytoplasm] + YMR281W_translocate_3 [cytoplasm] -> YMR281W [endoplasmic reticulum] + YMR281W_sp [endoplasmic reticulum] | several | - | - | -
YMR281W_export_sp_to_c: YMR281W_export sp to cytosol | YMR281W_sp [endoplasmic reticulum] -> YMR281W_sp [cytoplasm] | several | - | - | -
YMR281W_ERADM_sec_Sbh1p_Sss1p_Ssh1p_Cdc48p_Ubx2p_Ufd1p_Npl4p_complex | 8 Ubiquitin_for_Transfer [cytoplasm] + YMR281W_misf_G5 [endoplasmic reticulum] -> 8 Ubiquitin [cytoplasm] + YMR281W_misf_G6 [cytoplasm] | several | - | - | -
YMR281W_COPII_ERGL_sec_Sec13p_Sec31p_Sec16p_Sed4p_Sec5p_Sec17p_complex: YMR281W_COPII_common_ERGLA_Sec12p_Sar1p_Sec23p_Sec24p_Erv29p COPII formation | YMR281W_COP_coated [endoplasmic reticulum] -> YMR281W_COP_coated [cytoplasm] | several | - | - | -
YMR281W_COPII_ERGL_sec_Ypt1p_Uso1p_bug1p_Bet3p_Bet5p_Trs20p_Trs23p_Trs31p_Trs33p_complex: YMR281W_COPII_common_ERGLA_Ypt1p_Uso1p_bug1p_Bet3p_Bet5p_Trs20p_Trs23p_Trs31p_Trs33p COPII fusion | H2O [cytoplasm] + GTP [cytoplasm] + YMR281W_COP_coated [cytoplasm] -> H+ [cytoplasm] + phosphate [cytoplasm] + GDP [cytoplasm] + YMR281W [Golgi] | several | - | - | -
YMR281W_GLER_COPI_formation_sec_Arf1p_Gea1p_Gea2p_Rer1p_Erd2p_Cop1p_Sec26p_Sec27p_Sec21p_Ret2p_Sec28p_Ret3p_complex: YMR281W mature GLER COPI formation Arf1p Gea1p Gea2p Rer1p Erd2p Cop1p Sec26p Sec27p Sec21p Ret2p Sec28p Ret3p | 2 H2O [cytoplasm] + 2 GTP [cytoplasm] + YMR281W_mature [Golgi] -> 2 H+ [cytoplasm] + 2 phosphate [cytoplasm] + 2 GDP [cytoplasm] + YMR281W_mature_COPI_G1 [cytoplasm] | several | - | - | -
YMR281W_GLER_COPI_uncoating_and_fission_sec_Rer1p_Ret2p_Cop1p_Sec27p_Sec21p_Bet1p_complex: YMR281W mature GLER COPI uncoating and fission Rer1p Ret2p Cop1p Sec27p Sec21p Bet1p | YMR281W_mature_COPI_G1 [cytoplasm] -> YMR281W_mature [endoplasmic reticulum] | several | - | - | -
YMR281W_GLER3_Final_demand: YMR281W_mature_GLER3_final demand | YMR281W_mature [endoplasmic reticulum] -> YMR281W_folding [endoplasmic reticulum membrane] | several | - | - | -
r_0518_fwd_complex_formation | YMR281W_folding [endoplasmic reticulum membrane] -> r_0518_fwd_complex [cytoplasm] | several | - | - | -
r_0518_rvs_complex_formation | YMR281W_folding [endoplasmic reticulum membrane] -> r_0518_rvs_complex [cytoplasm] | several | - | - | -
r_4702_complex_formation | YMR281W_folding [endoplasmic reticulum membrane] -> r_4702_complex [cytoplasm] | several | - | - | -
YMR293C_importing_m: Importing YMR293C into m | YMR293C_peptide [cytoplasm] -> YMR293C_peptide [mitochondrion] | several | - | - | -
YMR293C_subunit_export_m: export YMR293C subunit from m | YMR293C_subunit [mitochondrion] -> YMR293C_subunit [cytoplasm] | several | - | - | -
YMR296C_Post_translation_PSTA_sec_BIP_NEFS_complex | 14 H2O [cytoplasm] + 14 ATP [cytoplasm] + YMR296C_translocate_3 [cytoplasm] -> 14 H+ [cytoplasm] + 14 phosphate [cytoplasm] + 14 ADP [cytoplasm] + YMR296C [endoplasmic reticulum] | several | - | - | -
YMR296C_ERADM_sec_Sbh1p_Sss1p_Ssh1p_Cdc48p_Ubx2p_Ufd1p_Npl4p_complex | 8 Ubiquitin_for_Transfer [cytoplasm] + YMR296C_misf_G5 [endoplasmic reticulum] -> 8 Ubiquitin [cytoplasm] + YMR296C_misf_G6 [cytoplasm] | several | - | - | -
YMR296C_COPII_ERGL_sec_Sec13p_Sec31p_Sec16p_Sed4p_Sec5p_Sec17p_complex: YMR296C_COPII_common_ERGLA_Sec12p_Sar1p_Sec23p_Sec24p_Erv29p COPII formation | YMR296C_COP_coated [endoplasmic reticulum] -> YMR296C_COP_coated [cytoplasm] | several | - | - | -
YMR296C_COPII_ERGL_sec_Ypt1p_Uso1p_bug1p_Bet3p_Bet5p_Trs20p_Trs23p_Trs31p_Trs33p_complex: YMR296C_COPII_common_ERGLA_Ypt1p_Uso1p_bug1p_Bet3p_Bet5p_Trs20p_Trs23p_Trs31p_Trs33p COPII fusion | H2O [cytoplasm] + GTP [cytoplasm] + YMR296C_COP_coated [cytoplasm] -> H+ [cytoplasm] + phosphate [cytoplasm] + GDP [cytoplasm] + YMR296C [Golgi] | several | - | - | -
YMR296C_GLER_COPI_formation_sec_Arf1p_Gea1p_Gea2p_Rer1p_Erd2p_Cop1p_Sec26p_Sec27p_Sec21p_Ret2p_Sec28p_Ret3p_complex: YMR296C mature GLER COPI formation Arf1p Gea1p Gea2p Rer1p Erd2p Cop1p Sec26p Sec27p Sec21p Ret2p Sec28p Ret3p | 2 H2O [cytoplasm] + 2 GTP [cytoplasm] + YMR296C_mature [Golgi] -> 2 H+ [cytoplasm] + 2 phosphate [cytoplasm] + 2 GDP [cytoplasm] + YMR296C_mature_COPI_G1 [cytoplasm] | several | - | - | -
YMR296C_GLER_COPI_uncoating_and_fission_sec_Rer1p_Ret2p_Cop1p_Sec27p_Sec21p_Bet1p_complex: YMR296C mature GLER COPI uncoating and fission Rer1p Ret2p Cop1p Sec27p Sec21p Bet1p | YMR296C_mature_COPI_G1 [cytoplasm] -> YMR296C_mature [endoplasmic reticulum] | several | - | - | -
YMR296C_GLER3_Final_demand: YMR296C_mature_GLER3_final demand | YMR296C_mature [endoplasmic reticulum] -> YMR296C_folding [endoplasmic reticulum membrane] | several | - | - | -
YMR298W_co_translation_TC_sec_SPC_complex: YMR298W Signal peptidase | H2O [cytoplasm] + YMR298W_translocate_3 [cytoplasm] -> YMR298W [endoplasmic reticulum] + YMR298W_sp [endoplasmic reticulum] | several | - | - | -
YMR298W_export_sp_to_c: YMR298W_export sp to cytosol | YMR298W_sp [endoplasmic reticulum] -> YMR298W_sp [cytoplasm] | several | - | - | -
YMR298W_ERADM_sec_Sbh1p_Sss1p_Ssh1p_Cdc48p_Ubx2p_Ufd1p_Npl4p_complex | 8 Ubiquitin_for_Transfer [cytoplasm] + YMR298W_misf_G5 [endoplasmic reticulum] -> 8 Ubiquitin [cytoplasm] + YMR298W_misf_G6 [cytoplasm] | several | - | - | -
YMR298W_COPII_ERGL_sec_Sec13p_Sec31p_Sec16p_Sed4p_Sec5p_Sec17p_complex: YMR298W_COPII_common_ERGLA_Sec12p_Sar1p_Sec23p_Sec24p_Erv29p COPII formation | YMR298W_COP_coated [endoplasmic reticulum] -> YMR298W_COP_coated [cytoplasm] | several | - | - | -
YMR298W_COPII_ERGL_sec_Ypt1p_Uso1p_bug1p_Bet3p_Bet5p_Trs20p_Trs23p_Trs31p_Trs33p_complex: YMR298W_COPII_common_ERGLA_Ypt1p_Uso1p_bug1p_Bet3p_Bet5p_Trs20p_Trs23p_Trs31p_Trs33p COPII fusion | H2O [cytoplasm] + GTP [cytoplasm] + YMR298W_COP_coated [cytoplasm] -> H+ [cytoplasm] + phosphate [cytoplasm] + GDP [cytoplasm] + YMR298W [Golgi] | several | - | - | -
YMR298W_GLER_COPI_formation_sec_Arf1p_Gea1p_Gea2p_Rer1p_Erd2p_Cop1p_Sec26p_Sec27p_Sec21p_Ret2p_Sec28p_Ret3p_complex: YMR298W mature GLER COPI formation Arf1p Gea1p Gea2p Rer1p Erd2p Cop1p Sec26p Sec27p Sec21p Ret2p Sec28p Ret3p | 2 H2O [cytoplasm] + 2 GTP [cytoplasm] + YMR298W_mature [Golgi] -> 2 H+ [cytoplasm] + 2 phosphate [cytoplasm] + 2 GDP [cytoplasm] + YMR298W_mature_COPI_G1 [cytoplasm] | several | - | - | -
YMR298W_GLER_COPI_uncoating_and_fission_sec_Rer1p_Ret2p_Cop1p_Sec27p_Sec21p_Bet1p_complex: YMR298W mature GLER COPI uncoating and fission Rer1p Ret2p Cop1p Sec27p Sec21p Bet1p | YMR298W_mature_COPI_G1 [cytoplasm] -> YMR298W_mature [endoplasmic reticulum] | several | - | - | -
YMR298W_GLER3_Final_demand: YMR298W_mature_GLER3_final demand | YMR298W_mature [endoplasmic reticulum] -> YMR298W_folding [endoplasmic reticulum membrane] | several | - | - | -
YMR301C_importing_m: Importing YMR301C into m | YMR301C_peptide [cytoplasm] -> YMR301C_peptide [mitochondrion] | several | - | - | -
YMR301C_subunit_export_m: export YMR301C subunit from m | YMR301C_subunit [mitochondrion] -> YMR301C_subunit [cytoplasm] | several | - | - | -
YMR306W_Post_translation_PSTA_sec_BIP_NEFS_complex | 45 H2O [cytoplasm] + 45 ATP [cytoplasm] + YMR306W_translocate_3 [cytoplasm] -> 45 H+ [cytoplasm] + 45 phosphate [cytoplasm] + 45 ADP [cytoplasm] + YMR306W [endoplasmic reticulum] | several | - | - | -
YMR306W_ERADL_sec_Sbh1p_Sss1p_Ssh1p_Cdc48p_Ubx2p_Ufd1p_Npl4p_complex: YMR306W_M9_Survaliancecplx formation of misfoled protein_Yos9p_Hrd1p_Hrd3p | 8 Ubiquitin_for_Transfer [cytoplasm] + YMR306W_M9_misf_G5 [endoplasmic reticulum] -> 8 Ubiquitin [cytoplasm] + YMR306W_M9_misf_G6 [cytoplasm] | several | - | - | -
YMR306W_ERAD7A_sec_Dsk2p_Rad23p_Png1p_Uba1p_complex: YMR306W M9 ERAD sec Dsk2p Rad23p Png1p Uba1p complex | YMR306W_M9_misf_G6 [cytoplasm] -> 16 N-acetyl-alpha-D-glucosamine 1-phosphate [cytoplasm] + 56 D-mannose [endoplasmic reticulum] + YMR306W_misfolding [cytoplasm] | several | - | - | -
YMR306W_COPII_ERGL_sec_Sec13p_Sec31p_Sec16p_Sed4p_Sec5p_Sec17p_complex: YMR306W_M8_COPII_common_ERGLA_Sec12p_Sar1p_Sec23p_Sec24p_Erv29p COPII formation | YMR306W_M8_COP_coated [endoplasmic reticulum] -> YMR306W_M8_COP_coated [cytoplasm] | several | - | - | -
YMR306W_COPII_ERGL_sec_Ypt1p_Uso1p_bug1p_Bet3p_Bet5p_Trs20p_Trs23p_Trs31p_Trs33p_complex: YMR306W_M8_COPII_common_ERGLA_Ypt1p_Uso1p_bug1p_Bet3p_Bet5p_Trs20p_Trs23p_Trs31p_Trs33p COPII fusion | H2O [cytoplasm] + GTP [cytoplasm] + YMR306W_M8_COP_coated [cytoplasm] -> H+ [cytoplasm] + phosphate [cytoplasm] + GDP [cytoplasm] + YMR306W_M8 [Golgi] | several | - | - | -
YMR306W_transportFromGolgiToOthercompartment: YMR306W M8 GNG G4 mature transportFromGolgiToOthercompartment | YMR306W_M8_GNG_G4_mature [Golgi] -> YMR306W_folding [mitochondrion] | several | - | - | -
r_0005_2_complex_formation | YMR306W_folding [mitochondrion] -> r_0005_2_complex [cytoplasm] | several | - | - | -
YMR313C_importing_lp: Importing YMR313C into lp | YMR313C_peptide [cytoplasm] -> YMR313C_peptide [lipid particle] | several | - | - | -
YMR313C_subunit_export_lp: export YMR313C subunit from lp | YMR313C_subunit [lipid particle] -> YMR313C_subunit [cytoplasm] | several | - | - | -
YMR319C_Post_translation_PSTA_sec_BIP_NEFS_complex | 14 H2O [cytoplasm] + 14 ATP [cytoplasm] + YMR319C_translocate_3 [cytoplasm] -> 14 H+ [cytoplasm] + 14 phosphate [cytoplasm] + 14 ADP [cytoplasm] + YMR319C [endoplasmic reticulum] | several | - | - | -
YMR319C_ERADL_sec_Sbh1p_Sss1p_Ssh1p_Cdc48p_Ubx2p_Ufd1p_Npl4p_complex: YMR319C_Survaliancecplx formation of misfoled protein_Yos9p_Hrd1p_Hrd3p | 8 Ubiquitin_for_Transfer [cytoplasm] + YMR319C_misf_G5 [endoplasmic reticulum] -> 8 Ubiquitin [cytoplasm] + YMR319C_misf_G6 [cytoplasm] | several | - | - | -
YMR319C_COPII_ERGL_sec_Sec13p_Sec31p_Sec16p_Sed4p_Sec5p_Sec17p_complex: YMR319C_COPII_common_ERGLA_Sec12p_Sar1p_Sec23p_Sec24p_Erv29p COPII formation | YMR319C_COP_coated [endoplasmic reticulum] -> YMR319C_COP_coated [cytoplasm] | several | - | - | -
YMR319C_COPII_ERGL_sec_Ypt1p_Uso1p_bug1p_Bet3p_Bet5p_Trs20p_Trs23p_Trs31p_Trs33p_complex: YMR319C_COPII_common_ERGLA_Ypt1p_Uso1p_bug1p_Bet3p_Bet5p_Trs20p_Trs23p_Trs31p_Trs33p COPII fusion | H2O [cytoplasm] + GTP [cytoplasm] + YMR319C_COP_coated [cytoplasm] -> H+ [cytoplasm] + phosphate [cytoplasm] + GDP [cytoplasm] + YMR319C [Golgi] | several | - | - | -
YMR319C_LDSV_sec_Arf1p_Sec3p_Sec5p_Sec6p_Sec8p_Sec10p_Sec15p_Exo70p_Exo84p_Sec4p_Chc1p_Clc1p_complex: YMR319C mature LDSV Arf1p Sec3p Sec5p Sec6p Sec8p Sec10p Sec15p Exo70p Exo84p Sec4p Chc1p Clc1p | H2O [cytoplasm] + GTP [cytoplasm] + YMR319C_mature [Golgi] -> H+ [cytoplasm] + phosphate [cytoplasm] + GDP [cytoplasm] + YMR319C_folding [cell envelope] | several | - | - | -
r_1178_1_complex_formation | YMR319C_folding [cell envelope] -> r_1178_1_complex [cytoplasm] | several | - | - | -
YNL003C_importing_m: Importing YNL003C into m | YNL003C_peptide [cytoplasm] -> YNL003C_peptide [mitochondrion] | several | - | - | -
YNL003C_subunit_export_m: export YNL003C subunit from m | YNL003C_subunit [mitochondrion] -> YNL003C_subunit [cytoplasm] | several | - | - | -
YNL029C_co_translation_TC_sec_SPC_complex: YNL029C Signal peptidase | H2O [cytoplasm] + YNL029C_translocate_3 [cytoplasm] -> YNL029C [endoplasmic reticulum] + YNL029C_sp [endoplasmic reticulum] | several | - | - | -
YNL029C_export_sp_to_c: YNL029C_export sp to cytosol | YNL029C_sp [endoplasmic reticulum] -> YNL029C_sp [cytoplasm] | several | - | - | -
YNL029C_ERADM_sec_Sbh1p_Sss1p_Ssh1p_Cdc48p_Ubx2p_Ufd1p_Npl4p_complex: YNL029C M9 ERADM sec Sbh1p Sss1p Ssh1p Cdc48p Ubx2p Ufd1p Npl4p complex | 8 Ubiquitin_for_Transfer [cytoplasm] + YNL029C_M9_misf_G5 [endoplasmic reticulum] -> 8 Ubiquitin [cytoplasm] + YNL029C_M9_misf_G6 [cytoplasm] | several | - | - | -
YNL029C_ERAD7A_sec_Dsk2p_Rad23p_Png1p_Uba1p_complex: YNL029C M9 ERAD sec Dsk2p Rad23p Png1p Uba1p complex | YNL029C_M9_misf_G6 [cytoplasm] -> 2 N-acetyl-alpha-D-glucosamine 1-phosphate [cytoplasm] + 7 D-mannose [endoplasmic reticulum] + YNL029C_misfolding [cytoplasm] | several | - | - | -
YNL029C_COPII_ERGL_sec_Sec13p_Sec31p_Sec16p_Sed4p_Sec5p_Sec17p_complex: YNL029C_M8_COPII_common_ERGLA_Sec12p_Sar1p_Sec23p_Sec24p_Erv29p COPII formation | YNL029C_M8_COP_coated [endoplasmic reticulum] -> YNL029C_M8_COP_coated [cytoplasm] | several | - | - | -
YNL029C_COPII_ERGL_sec_Ypt1p_Uso1p_bug1p_Bet3p_Bet5p_Trs20p_Trs23p_Trs31p_Trs33p_complex: YNL029C_M8_COPII_common_ERGLA_Ypt1p_Uso1p_bug1p_Bet3p_Bet5p_Trs20p_Trs23p_Trs31p_Trs33p COPII fusion | H2O [cytoplasm] + GTP [cytoplasm] + YNL029C_M8_COP_coated [cytoplasm] -> H+ [cytoplasm] + phosphate [cytoplasm] + GDP [cytoplasm] + YNL029C_M8 [Golgi] | several | - | - | -
YNL029C_GLER_COPI_formation_sec_Arf1p_Gea1p_Gea2p_Rer1p_Erd2p_Cop1p_Sec26p_Sec27p_Sec21p_Ret2p_Sec28p_Ret3p_complex: YNL029C M8 GNG G4 mature GLER COPI formation Arf1p Gea1p Gea2p Rer1p Erd2p Cop1p Sec26p Sec27p Sec21p Ret2p Sec28p Ret3p | 2 H2O [cytoplasm] + 2 GTP [cytoplasm] + YNL029C_M8_GNG_G4_mature [Golgi] -> 2 H+ [cytoplasm] + 2 phosphate [cytoplasm] + 2 GDP [cytoplasm] + YNL029C_M8_GNG_G4_mature_COPI_G1 [cytoplasm] | several | - | - | -
YNL029C_GLER_COPI_uncoating_and_fission_sec_Rer1p_Ret2p_Cop1p_Sec27p_Sec21p_Bet1p_complex: YNL029C M8 GNG G4 mature GLER COPI uncoating and fission Rer1p Ret2p Cop1p Sec27p Sec21p Bet1p | YNL029C_M8_GNG_G4_mature_COPI_G1 [cytoplasm] -> YNL029C_mature [endoplasmic reticulum] | several | - | - | -
YNL037C_importing_m: Importing YNL037C into m | YNL037C_peptide [cytoplasm] -> YNL037C_peptide [mitochondrion] | several | - | - | -
YNL037C_subunit_export_m: export YNL037C subunit from m | YNL037C_subunit [mitochondrion] -> YNL037C_subunit [cytoplasm] | several | - | - | -
YNL038W_Post_translation_PSTB_sec_Get1_Get2_complex | YNL038W_translocate_2 [cytoplasm] -> YNL038W [endoplasmic reticulum] | several | - | - | -
YNL038W_GPIRII_sec_Bst1p_complex: YNL038W_GPI_removes the acyl chain from the inositol_Bst1p | YNL038W_GPI_G1 [endoplasmic reticulum] -> palmitate [endoplasmic reticulum membrane] + YNL038W_GPI_G2 [endoplasmic reticulum] | several | - | - | -
YNL038W_ERADC_sec_Sbh1p_Sss1p_Ssh1p_Cdc48p_Ubx2p_Ufd1p_Npl4p_complex: YNL038W_GPI_G6_Survaliancecplx formation of misfoled protein_Yos9p_Hrd1p_Hrd3p | 8 Ubiquitin_for_Transfer [cytoplasm] + YNL038W_GPI_G6_misf_G5 [endoplasmic reticulum] -> 8 Ubiquitin [cytoplasm] + YNL038W_GPI_G6_misf_G6 [cytoplasm] | several | - | - | -
YNL038W_COPII_ERGL_sec_Sec13p_Sec31p_Sec16p_Sed4p_Sec5p_Sec17p_complex: YNL038W_GPI_G6_COPII_GPI_ERGLB_Sec13p_Sec31p_Sec16p_Sed4p_Sec5p_Sec17p COPII formation | YNL038W_GPI_G6_GPI_G1_COP [endoplasmic reticulum] -> YNL038W_GPI_G6_GPI_G2_COP [cytoplasm] | several | - | - | -
YNL038W_COPII_ERGL_sec_Ypt1p_Uso1p_bug1p_Bet3p_Bet5p_Trs20p_Trs23p_Trs31p_Trs33p_complex: YNL038W_GPI_G6_COPII_GPI_ERGLB_Ypt1p_Uso1p_bug1p_Bet3p_Bet5p_Trs20p_Trs23p_Trs31p_Trs33p COPII fusion | H2O [cytoplasm] + GTP [cytoplasm] + YNL038W_GPI_G6_GPI_G2_COP [cytoplasm] -> H+ [cytoplasm] + phosphate [cytoplasm] + GDP [cytoplasm] + YNL038W_GPI_G6 [Golgi] | several | - | - | -
YNL038W_transportFromGolgiToOthercompartment: YNL038W GPI G6 mature transportFromGolgiToOthercompartment | YNL038W_GPI_G6_mature [Golgi] -> YNL038W_folding [cytoplasm] | several | - | - | -
YNL048W_co_translation_TC_sec_SPC_complex: YNL048W Signal peptidase | H2O [cytoplasm] + YNL048W_translocate_3 [cytoplasm] -> YNL048W [endoplasmic reticulum] + YNL048W_sp [endoplasmic reticulum] | several | - | - | -
YNL048W_export_sp_to_c: YNL048W_export sp to cytosol | YNL048W_sp [endoplasmic reticulum] -> YNL048W_sp [cytoplasm] | several | - | - | -
YNL048W_ERADM_sec_Sbh1p_Sss1p_Ssh1p_Cdc48p_Ubx2p_Ufd1p_Npl4p_complex: YNL048W M9 ERADM sec Sbh1p Sss1p Ssh1p Cdc48p Ubx2p Ufd1p Npl4p complex | 8 Ubiquitin_for_Transfer [cytoplasm] + YNL048W_M9_misf_G5 [endoplasmic reticulum] -> 8 Ubiquitin [cytoplasm] + YNL048W_M9_misf_G6 [cytoplasm] | several | - | - | -
YNL048W_ERAD7A_sec_Dsk2p_Rad23p_Png1p_Uba1p_complex: YNL048W M9 ERAD sec Dsk2p Rad23p Png1p Uba1p complex | YNL048W_M9_misf_G6 [cytoplasm] -> 8 N-acetyl-alpha-D-glucosamine 1-phosphate [cytoplasm] + 28 D-mannose [endoplasmic reticulum] + YNL048W_misfolding [cytoplasm] | several | - | - | -
YNL048W_COPII_ERGL_sec_Sec13p_Sec31p_Sec16p_Sed4p_Sec5p_Sec17p_complex: YNL048W_M8_COPII_common_ERGLA_Sec12p_Sar1p_Sec23p_Sec24p_Erv29p COPII formation | YNL048W_M8_COP_coated [endoplasmic reticulum] -> YNL048W_M8_COP_coated [cytoplasm] | several | - | - | -
YNL048W_COPII_ERGL_sec_Ypt1p_Uso1p_bug1p_Bet3p_Bet5p_Trs20p_Trs23p_Trs31p_Trs33p_complex: YNL048W_M8_COPII_common_ERGLA_Ypt1p_Uso1p_bug1p_Bet3p_Bet5p_Trs20p_Trs23p_Trs31p_Trs33p COPII fusion | H2O [cytoplasm] + GTP [cytoplasm] + YNL048W_M8_COP_coated [cytoplasm] -> H+ [cytoplasm] + phosphate [cytoplasm] + GDP [cytoplasm] + YNL048W_M8 [Golgi] | several | - | - | -
YNL048W_GLER_COPI_formation_sec_Arf1p_Gea1p_Gea2p_Rer1p_Erd2p_Cop1p_Sec26p_Sec27p_Sec21p_Ret2p_Sec28p_Ret3p_complex: YNL048W M8 GNG G4 mature GLER COPI formation Arf1p Gea1p Gea2p Rer1p Erd2p Cop1p Sec26p Sec27p Sec21p Ret2p Sec28p Ret3p | 2 H2O [cytoplasm] + 2 GTP [cytoplasm] + YNL048W_M8_GNG_G4_mature [Golgi] -> 2 H+ [cytoplasm] + 2 phosphate [cytoplasm] + 2 GDP [cytoplasm] + YNL048W_M8_GNG_G4_mature_COPI_G1 [cytoplasm] | several | - | - | -
YNL048W_GLER_COPI_uncoating_and_fission_sec_Rer1p_Ret2p_Cop1p_Sec27p_Sec21p_Bet1p_complex: YNL048W M8 GNG G4 mature GLER COPI uncoating and fission Rer1p Ret2p Cop1p Sec27p Sec21p Bet1p | YNL048W_M8_GNG_G4_mature_COPI_G1 [cytoplasm] -> YNL048W_mature [endoplasmic reticulum] | several | - | - | -
YNL048W_GLER3_Final_demand: YNL048W_M8_GNG_G4_mature_GLER3_final demand | YNL048W_mature [endoplasmic reticulum] -> YNL048W_folding [endoplasmic reticulum membrane] | several | - | - | -
r_4310_fwd_complex_formation | YNL048W_folding [endoplasmic reticulum membrane] -> r_4310_fwd_complex [cytoplasm] | several | - | - | -
r_4310_rvs_complex_formation | YNL048W_folding [endoplasmic reticulum membrane] -> r_4310_rvs_complex [cytoplasm] | several | - | - | -
r_4311_fwd_complex_formation | YNL048W_folding [endoplasmic reticulum membrane] -> r_4311_fwd_complex [cytoplasm] | several | - | - | -
r_4311_rvs_complex_formation | YNL048W_folding [endoplasmic reticulum membrane] -> r_4311_rvs_complex [cytoplasm] | several | - | - | -
r_4678_complex_formation | YNL048W_folding [endoplasmic reticulum membrane] -> r_4678_complex [cytoplasm] | several | - | - | -
r_4679_complex_formation | YNL048W_folding [endoplasmic reticulum membrane] -> r_4679_complex [cytoplasm] | several | - | - | -
YNL052W_importing_m: Importing YNL052W into m | YNL052W_peptide [cytoplasm] -> YNL052W_peptide [mitochondrion] | several | - | - | -
YNL052W_subunit_export_m: export YNL052W subunit from m | YNL052W_subunit [mitochondrion] -> YNL052W_subunit [cytoplasm] | several | - | - | -
YNL065W_Post_translation_PSTA_sec_BIP_NEFS_complex | 15 H2O [cytoplasm] + 15 ATP [cytoplasm] + YNL065W_translocate_3 [cytoplasm] -> 15 H+ [cytoplasm] + 15 phosphate [cytoplasm] + 15 ADP [cytoplasm] + YNL065W [endoplasmic reticulum] | several | - | - | -
YNL065W_ERADL_sec_Sbh1p_Sss1p_Ssh1p_Cdc48p_Ubx2p_Ufd1p_Npl4p_complex: YNL065W_Survaliancecplx formation of misfoled protein_Yos9p_Hrd1p_Hrd3p | 8 Ubiquitin_for_Transfer [cytoplasm] + YNL065W_misf_G5 [endoplasmic reticulum] -> 8 Ubiquitin [cytoplasm] + YNL065W_misf_G6 [cytoplasm] | several | - | - | -
YNL065W_COPII_ERGL_sec_Sec13p_Sec31p_Sec16p_Sed4p_Sec5p_Sec17p_complex: YNL065W_COPII_common_ERGLA_Sec12p_Sar1p_Sec23p_Sec24p_Erv29p COPII formation | YNL065W_COP_coated [endoplasmic reticulum] -> YNL065W_COP_coated [cytoplasm] | several | - | - | -
YNL065W_COPII_ERGL_sec_Ypt1p_Uso1p_bug1p_Bet3p_Bet5p_Trs20p_Trs23p_Trs31p_Trs33p_complex: YNL065W_COPII_common_ERGLA_Ypt1p_Uso1p_bug1p_Bet3p_Bet5p_Trs20p_Trs23p_Trs31p_Trs33p COPII fusion | H2O [cytoplasm] + GTP [cytoplasm] + YNL065W_COP_coated [cytoplasm] -> H+ [cytoplasm] + phosphate [cytoplasm] + GDP [cytoplasm] + YNL065W [Golgi] | several | - | - | -
YNL065W_LDSV_sec_Arf1p_Sec3p_Sec5p_Sec6p_Sec8p_Sec10p_Sec15p_Exo70p_Exo84p_Sec4p_Chc1p_Clc1p_complex: YNL065W mature LDSV Arf1p Sec3p Sec5p Sec6p Sec8p Sec10p Sec15p Exo70p Exo84p Sec4p Chc1p Clc1p | H2O [cytoplasm] + GTP [cytoplasm] + YNL065W_mature [Golgi] -> H+ [cytoplasm] + phosphate [cytoplasm] + GDP [cytoplasm] + YNL065W_folding [cell envelope] | several | - | - | -
r_1795_fwd_complex_formation | YNL065W_folding [cell envelope] -> r_1795_fwd_complex [cytoplasm] | several | - | - | -
r_1795_rvs_complex_formation | YNL065W_folding [cell envelope] -> r_1795_rvs_complex [cytoplasm] | several | - | - | -
r_1816_fwd_complex_formation | YNL065W_folding [cell envelope] -> r_1816_fwd_complex [cytoplasm] | several | - | - | -
r_1816_rvs_complex_formation | YNL065W_folding [cell envelope] -> r_1816_rvs_complex [cytoplasm] | several | - | - | -
r_2190_fwd_complex_formation | YNL065W_folding [cell envelope] -> r_2190_fwd_complex [cytoplasm] | several | - | - | -
r_2190_rvs_complex_formation | YNL065W_folding [cell envelope] -> r_2190_rvs_complex [cytoplasm] | several | - | - | -
r_2191_fwd_complex_formation | YNL065W_folding [cell envelope] -> r_2191_fwd_complex [cytoplasm] | several | - | - | -
r_2191_rvs_complex_formation | YNL065W_folding [cell envelope] -> r_2191_rvs_complex [cytoplasm] | several | - | - | -
r_4493_fwd_complex_formation | YNL065W_folding [cell envelope] -> r_4493_fwd_complex [cytoplasm] | several | - | - | -
r_4493_rvs_complex_formation | YNL065W_folding [cell envelope] -> r_4493_rvs_complex [cytoplasm] | several | - | - | -
YNL071W_importing_m: Importing YNL071W into m | YNL071W_peptide [cytoplasm] -> YNL071W_peptide [mitochondrion] | several | - | - | -
YNL071W_subunit_export_m: export YNL071W subunit from m | YNL071W_subunit [mitochondrion] -> YNL071W_subunit [cytoplasm] | several | - | - | -
YNL073W_importing_m: Importing YNL073W into m | YNL073W_peptide [cytoplasm] -> YNL073W_peptide [mitochondrion] | several | - | - | -
YNL073W_subunit_export_m: export YNL073W subunit from m | YNL073W_subunit [mitochondrion] -> YNL073W_subunit [cytoplasm] | several | - | - | -
YNL101W_Post_translation_PSTA_sec_BIP_NEFS_complex | 18 H2O [cytoplasm] + 18 ATP [cytoplasm] + YNL101W_translocate_3 [cytoplasm] -> 18 H+ [cytoplasm] + 18 phosphate [cytoplasm] + 18 ADP [cytoplasm] + YNL101W [endoplasmic reticulum] | several | - | - | -
YNL101W_ERADL_sec_Sbh1p_Sss1p_Ssh1p_Cdc48p_Ubx2p_Ufd1p_Npl4p_complex: YNL101W_Survaliancecplx formation of misfoled protein_Yos9p_Hrd1p_Hrd3p | 8 Ubiquitin_for_Transfer [cytoplasm] + YNL101W_misf_G5 [endoplasmic reticulum] -> 8 Ubiquitin [cytoplasm] + YNL101W_misf_G6 [cytoplasm] | several | - | - | -
YNL101W_COPII_ERGL_sec_Sec13p_Sec31p_Sec16p_Sed4p_Sec5p_Sec17p_complex: YNL101W_COPII_common_ERGLA_Sec12p_Sar1p_Sec23p_Sec24p_Erv29p COPII formation | YNL101W_COP_coated [endoplasmic reticulum] -> YNL101W_COP_coated [cytoplasm] | several | - | - | -
YNL101W_COPII_ERGL_sec_Ypt1p_Uso1p_bug1p_Bet3p_Bet5p_Trs20p_Trs23p_Trs31p_Trs33p_complex: YNL101W_COPII_common_ERGLA_Ypt1p_Uso1p_bug1p_Bet3p_Bet5p_Trs20p_Trs23p_Trs31p_Trs33p COPII fusion | H2O [cytoplasm] + GTP [cytoplasm] + YNL101W_COP_coated [cytoplasm] -> H+ [cytoplasm] + phosphate [cytoplasm] + GDP [cytoplasm] + YNL101W [Golgi] | several | - | - | -
YNL101W_ALPtransport_sec_Apl6p_Aps3p_Apm3p_Apl5p_Vam3p_Clc1p_Chc1p_Arf1p_Swa2p_Vps1p_complex: YNL101W_mature_Direct vacuol transit pathway_Apl6p_Aps3p_Apm3p_Apl5p_Vam3p_Clc1p_Chc1p_Arf1p_Swa2p_Vps1p | 4 H2O [cytoplasm] + 4 GTP [cytoplasm] + YNL101W_mature [Golgi] -> 4 H+ [cytoplasm] + 4 phosphate [cytoplasm] + 4 GDP [cytoplasm] + YNL101W_folding [vacuolar membrane] | several | - | - | -
r_1188_2_complex_formation | YNL101W_folding [vacuolar membrane] -> r_1188_2_complex [cytoplasm] | several | - | - | -
r_1198_2_complex_formation | YNL101W_folding [vacuolar membrane] -> r_1198_2_complex [cytoplasm] | several | - | - | -
r_1204_2_complex_formation | YNL101W_folding [vacuolar membrane] -> r_1204_2_complex [cytoplasm] | several | - | - | -
r_1210_2_complex_formation | YNL101W_folding [vacuolar membrane] -> r_1210_2_complex [cytoplasm] | several | - | - | -
r_1222_2_complex_formation | YNL101W_folding [vacuolar membrane] -> r_1222_2_complex [cytoplasm] | several | - | - | -
YNL129W_importing_v: Importing YNL129W into v | YNL129W_peptide [cytoplasm] -> YNL129W_peptide [vacuole] | several | - | - | -
YNL129W_subunit_export_v: export YNL129W subunit from v | YNL129W_subunit [vacuole] -> YNL129W_subunit [cytoplasm] | several | - | - | -
YNL130C_importing_m: Importing YNL130C into m | YNL130C_peptide [cytoplasm] -> YNL130C_peptide [mitochondrion] | several | - | - | -
YNL130C_subunit_export_m: export YNL130C subunit from m | YNL130C_subunit [mitochondrion] -> YNL130C_subunit [cytoplasm] | several | - | - | -
YNL142W_co_translation_TC_sec_SPC_complex: YNL142W Signal peptidase | H2O [cytoplasm] + YNL142W_translocate_3 [cytoplasm] -> YNL142W [endoplasmic reticulum] + YNL142W_sp [endoplasmic reticulum] | several | - | - | -
YNL142W_export_sp_to_c: YNL142W_export sp to cytosol | YNL142W_sp [endoplasmic reticulum] -> YNL142W_sp [cytoplasm] | several | - | - | -
YNL142W_ERADL_sec_Sbh1p_Sss1p_Ssh1p_Cdc48p_Ubx2p_Ufd1p_Npl4p_complex: YNL142W_M9_Survaliancecplx formation of misfoled protein_Yos9p_Hrd1p_Hrd3p | 8 Ubiquitin_for_Transfer [cytoplasm] + YNL142W_M9_misf_G5 [endoplasmic reticulum] -> 8 Ubiquitin [cytoplasm] + YNL142W_M9_misf_G6 [cytoplasm] | several | - | - | -
YNL142W_ERAD7A_sec_Dsk2p_Rad23p_Png1p_Uba1p_complex: YNL142W M9 ERAD sec Dsk2p Rad23p Png1p Uba1p complex | YNL142W_M9_misf_G6 [cytoplasm] -> 2 N-acetyl-alpha-D-glucosamine 1-phosphate [cytoplasm] + 7 D-mannose [endoplasmic reticulum] + YNL142W_misfolding [cytoplasm] | several | - | - | -
YNL142W_COPII_ERGL_sec_Sec13p_Sec31p_Sec16p_Sed4p_Sec5p_Sec17p_complex: YNL142W_M8_COPII_common_ERGLA_Sec12p_Sar1p_Sec23p_Sec24p_Erv29p COPII formation | YNL142W_M8_COP_coated [endoplasmic reticulum] -> YNL142W_M8_COP_coated [cytoplasm] | several | - | - | -
YNL142W_COPII_ERGL_sec_Ypt1p_Uso1p_bug1p_Bet3p_Bet5p_Trs20p_Trs23p_Trs31p_Trs33p_complex: YNL142W_M8_COPII_common_ERGLA_Ypt1p_Uso1p_bug1p_Bet3p_Bet5p_Trs20p_Trs23p_Trs31p_Trs33p COPII fusion | H2O [cytoplasm] + GTP [cytoplasm] + YNL142W_M8_COP_coated [cytoplasm] -> H+ [cytoplasm] + phosphate [cytoplasm] + GDP [cytoplasm] + YNL142W_M8 [Golgi] | several | - | - | -
YNL142W_LDSV_sec_Arf1p_Sec3p_Sec5p_Sec6p_Sec8p_Sec10p_Sec15p_Exo70p_Exo84p_Sec4p_Chc1p_Clc1p_complex: YNL142W M8 GNG G4 mature LDSV Arf1p Sec3p Sec5p Sec6p Sec8p Sec10p Sec15p Exo70p Exo84p Sec4p Chc1p Clc1p | H2O [cytoplasm] + GTP [cytoplasm] + YNL142W_M8_GNG_G4_mature [Golgi] -> H+ [cytoplasm] + phosphate [cytoplasm] + GDP [cytoplasm] + YNL142W_folding [cell envelope] | several | - | - | -
r_1115_3_fwd_complex_formation | 3 YNL142W_folding [cell envelope] -> r_1115_3_fwd_complex [cytoplasm] | several | - | - | -
r_1115_3_rvs_complex_formation | 3 YNL142W_folding [cell envelope] -> r_1115_3_rvs_complex [cytoplasm] | several | - | - | -
YNL169C_importing_m: Importing YNL169C into m | YNL169C_peptide [cytoplasm] -> YNL169C_peptide [mitochondrion] | several | - | - | -
YNL169C_subunit_export_m: export YNL169C subunit from m | YNL169C_subunit [mitochondrion] -> YNL169C_subunit [cytoplasm] | several | - | - | -